One subsystem of 16bestgem Phytophthora infestans, a genome-scale metabolic model of Phytophthora infestans: 3 reactions and 11 genes.

1. Acetyl-CoA:carbon-dioxide ligase (ADP-forming)
   ATP + acetyl-CoA + hydrogencarbonate -> ADP + phosphate + malonyl-CoA + H+  (cytosol)
   Genes: (PITG_18706T0) or (PITG_07793T0) or (PITG_18891T0) or (PITG_04554T0 and PITG_04555T0 and PITG_14071T0)

2. malonyl-ACP:[acyl-carrier-protein] transferase
   malonyl-CoA + a soluble [acyl-carrier protein] -> CoA + a malonyl-[acp]  (cytosol)
   Genes: PITG_14283T0

3. Acyl-[acyl-carrier-protein]:malonyl-[acyl-carrier-protein]
   an acetyl-[acp] + a malonyl-[acp] + H+ -> a soluble [acyl-carrier protein] + an acetoacetyl-[acp] + CO2  (cytosol)
   Genes: (PITG_00300T0) or (PITG_21214T0 and PITG_12495T0) or (PITG_03873T0)

Genes: PITG_00300T0, PITG_21214T0, PITG_12495T0, PITG_03873T0, PITG_18706T0, PITG_07793T0, PITG_18891T0, PITG_04554T0, PITG_04555T0, PITG_14071T0, PITG_14283T0

Subsystem: PWY66-429